AGORA2 Staphylococcus aureus M0252, a genome-scale metabolic model of Staphylococcus aureus M0252: subsystems with one or two reactions

1. Salicylate hydroxylase (EC 1.14.13.1)
   1-Hydroxy-2-naphthoate + 2 proton + Nicotinamide adenine dinucleotide - reduced + O2 → 1,2-Naphthalenediol + Carbon dioxide + Water + Nicotinamide adenine dinucleotide  (cytosol)
   Genes: SY9_RS06835
2. salicylate,NADH:oxygen oxidoreductase (1-hydroxylating, decarboxylating), EC 1.14.13.1
   proton + Nicotinamide adenine dinucleotide - reduced + O2 + Salicylic acid, o-Hydroxybenzoic acid → Catechol + Carbon dioxide + Water + Nicotinamide adenine dinucleotide  (cytosol)
   Genes: SY9_RS06835
Subsystem: Polycyclic aromatic hydrocarbon degradation

1. 4-oxalocrotonate tautomerase, EC 5.3.2.6
   2-Hydroxymuconate ⇌ 4-Oxalocrotonate  (cytosol)
   Genes: SY9_RS15370
Subsystem: Benzoate degradation

1. 4-Nitrophenyl phosphate phosphohydrolase, EC 3.1.3.1, 3.1.3.2, 3.1.3.41
   4-nitrophenyl phosphate(2-) + Water → proton + hydrogenphosphate + 4-Hydroxynitrobenzene, p-Nitrophenol  (cytosol)
   Genes: SY9_RS08420
2. Acylamide aminohydrolase, EC 3.5.1.4
   Benzamide + Water → benzoate + Ammonium  (cytosol)
   Genes: SY9_RS05480
Subsystem: Aminobenzoate degradation

1. D-arabino-3-Hexulose 6-phosphate formaldehyde-lyase, EC 4.1.2.43
   formaldehyde + D-ribulose 5-phosphate(2-) ⇌ D-arabino-6-Phospho-hex-3-ulose  (cytosol)
   Genes: SY9_RS11565
2. 6-phospho-3-hexuloisomerase, EC 5.3.1.27
   D-arabino-6-Phospho-hex-3-ulose ⇌ D-Fructose 6-phosphate  (cytosol)
   Genes: SY9_RS11570
Subsystem: Methane metabolism

1. Cytochrome Cbb3 oxidase (Ubiquinol), EC 1.10.3.10
   4 proton [cytosol] + 0.5 O2 [cytosol] + Ubiquinol-8 [cytosol] → Water [cytosol] + 4 proton [extracellular space] + Ubiquinone-8 [cytosol]
   Genes: 1157019.3.1947_10.peg or 1157019.3.1948_9.peg or 1157019.3.1949_11.peg or 1157019.3.1950_12.peg
2. Inorganic Diphosphatase, EC 3.6.1.1
   Water + Diphosphate → proton + 2 hydrogenphosphate  (cytosol)
   Genes: SY9_RS05335
Subsystem: Oxidative phosphorylation

1. glutamyl-tRNA reductase, EC 1.2.1.70
   L-Glutamyl-tRNA(Glu) + proton + Nicotinamide adenine dinucleotide phosphate - reduced → L-Glutamate 1-semialdehyde + Nicotinamide adenine dinucleotide phosphate + tRNA (Glu)  (cytosol)
   Genes: SY9_RS03945
2. Glutamyl-tRNA synthetase, EC 6.1.1.17
   ATP + L-glutamate + tRNA (Glu) → AMP + L-Glutamyl-tRNA(Glu) + Diphosphate  (cytosol)
   Genes: SY9_RS11355
Subsystem: tRNA Charging

1. GTP Cyclohydrolase I, EC 3.5.4.16
   GTP + Water → 7,8-dihydroneopterin 3-triphosphate(4-) + Formate + proton  (cytosol)
   Genes: 1157019.3.1488_2.peg
Subsystem: Tetrahydrobiopterin metabolism

1. Carboxylic Acid Dissociation, EC 4.2.1.1
   Carbon dioxide + Water ⇌ proton + Bicarbonate  (cytosol)
Subsystem: Miscellaneous

1. Cystathionine Gamma-Lyase, EC 4.4.1.1
   Water + selenomethionine ⇌ 2-Oxobutanoate + Methaneselenol + Ammonium  (cytosol)
   Genes: 1157019.3.1381.peg
Subsystem: Selenoamino acid metabolism

1. isochorismatase, EC 3.3.2.1
   Water + Isochorismate → 2,3-Dihydro-2,3-dihydroxybenzoate + Pyruvate  (cytosol)
   Genes: SY9_RS08510
Subsystem: Biosynthesis of siderophore group nonribosomal peptides

1. nitric oxide dioxygenase, EC 1.14.12.17
   Nicotinamide adenine dinucleotide - reduced + 2 Nitric oxide + 2 O2 → proton + Nicotinamide adenine dinucleotide + 2 Nitrate  (cytosol)
   Genes: 1157019.3.1186_88.peg
2. nitric oxide dioxygenase, EC 1.14.12.17
   Nicotinamide adenine dinucleotide phosphate - reduced + 2 Nitric oxide + 2 O2 → proton + Nicotinamide adenine dinucleotide phosphate + 2 Nitrate  (cytosol)
   Genes: 1157019.3.1186_88.peg
Subsystem: Nitrogen metabolism

1. RE1944, EC 2.3.1.65
   ATP + Lipoate ⇌ lipoyl-AMP(1-) + Diphosphate  (cytosol)
   Genes: SY9_RS10395 or SY9_RS13715
Subsystem: Lipoate metabolism

1. sulfite reductase (NADPH2), EC 1.8.1.2
   5 proton + 3 Nicotinamide adenine dinucleotide phosphate - reduced + Sulfite → 3 Water + Hydrogen sulfide + 3 Nicotinamide adenine dinucleotide phosphate  (cytosol)
   Genes: 1157019.3.863_15.peg
2. Thioredoxin reductase (EC 1.8.1.9)
   proton + Nicotinamide adenine dinucleotide phosphate - reduced + Oxidized thioredoxin ⇌ Nicotinamide adenine dinucleotide phosphate + Reduced thioredoxin  (cytosol)
   Genes: SY9_RS12515 or SY9_RS15930 or SY9_RS07170
Subsystem: Sulfur metabolism

1. Peptide-methionine thioredoxin-disulfide S-oxidoreductase
   Water + Peptide-L-methionine + Oxidized thioredoxin ⇌ Peptide-L-methionine (R)-S-oxide + Reduced thioredoxin  (cytosol)
   Genes: SY9_RS15665
Subsystem: Others